adenine salvage in Phenylobacterium zucineum
Subsystem of Phenylobacterium-zucineum (paromita98/RECONSTRUCTION-OF-GENOME-SCALE-METABOLIC-MODEL), a genome-scale metabolic model of Phenylobacterium zucineum. It holds 10 reactions and 1 gene.

- H+ + H2O + Adenine => NH3 + HYXN in the cytosol. Adenine aminohydrolase (EC 3.5.4.2), encoded by NC_011144_1_3432321_3433307.
- PRPP + HYXN => H+ + PPi + IMP in the cytosol. IMP:diphosphate phospho-D-ribosyltransferase (EC 2.4.2.8), no gene assigned.
- Adenine + PRPP => H+ + AMP + PPi in the cytosol. AMP:diphosphate phospho-D-ribosyltransferase (EC 2.4.2.8), no gene assigned.
- PRPP + Guanine => H+ + PPi + GMP in the cytosol. GMP:diphosphate 5-phospho-alpha-D-ribosyltransferase (EC 2.4.2.8), no gene assigned.
- PRPP + XAN => H+ + PPi + XMP in the cytosol. XMP:pyrophosphate phosphoribosyltransferase (EC 2.4.2.8), no gene assigned.
- PRPP + 5-Amino-4-imidazolecarboxyamide => H+ + PPi + AICAR in the cytosol. 1-(5'-Phosphoribosyl)-5-amino-4-imidazolecarboxamide:pyrophosphate phosphoribosyltransferase (EC 2.4.2.7), no gene assigned.
- H+ + PPi + AICAR <=> PRPP + C04051 in the cytosol. adenine phosphoribosyltransferase (EC 2.4.2.7), no gene assigned.
- PRPP + Mercaptopurine <=> PPi + 6-Thioinosine 5'-monophosphate in the cytosol. 6-thioinosine 5'-monophosphate:diphosphate phospho-D-ribosyltransferase (EC 2.4.2.8), no gene assigned.
- PRPP + 6-Methylmercaptopurine => PPi + 6-Methylthioinosine-5'-monophosphate in the cytosol. 6-methylthiopurine 5'-monophosphate ribonucleotide:diphosphate phospho-D-ribosyltransferase (EC 2.4.2.8), no gene assigned.
- PRPP + Thioguanine <=> PPi + 6-Thioguanosine monophosphate in the cytosol. 6-thioguanosine monophosphate:diphosphate phospho-D-ribosyltransferase (EC 2.4.2.8), no gene assigned.